# Fatty acid biosynthesis - Vibrio cholerae O1 2010EL-1786
KEGG pathway vce00061
Organism: Vibrio cholerae O1 2010EL-1786 (Prokaryotes > Bacteria > other Gammaproteobacteria > Vibrio)
Projected from a reference pathway through KEGG orthologs, so not all of it need apply to this organism.
Class: Metabolism > Lipid metabolism

Fatty acid biosynthesis, elongation (module M00083, complete in this genome):
(1) Acetyl-[acyl-carrier protein] + Malonyl-[acyl-carrier protein] => Acetoacetyl-[acp]. Acetyl-[acyl-carrier protein] + Malonyl-[acyl-carrier protein] <=> Acetoacetyl-[acp] + CO2 + Acyl-carrier protein (R04355, EC 2.3.1.179, 2.3.1.41). Catalysed by 3-oxoacyl-[acyl-carrier-protein] synthase I: fabB (Vch1786_I1600); 3-oxoacyl-[acyl-carrier-protein] synthase II: fabF (Vch1786_I1511).
(2) Acetoacetyl-[acp] <=> (3R)-3-Hydroxybutanoyl-[acyl-carrier protein]. (3R)-3-Hydroxybutanoyl-[acyl-carrier protein] + NADP+ <=> Acetoacetyl-[acp] + NADPH + H+ (R04533, EC 1.1.1.100). Catalysed by 3-oxoacyl-[acyl-carrier protein] reductase: fabG (Vch1786_I1513).
(3) (3R)-3-Hydroxybutanoyl-[acyl-carrier protein] <=> But-2-enoyl-[acyl-carrier protein]. (3R)-3-Hydroxybutanoyl-[acyl-carrier protein] <=> But-2-enoyl-[acyl-carrier protein] + H2O (R04428, EC 4.2.1.59). Catalysed by 3-hydroxyacyl-[acyl-carrier protein] dehydratase / trans-2-decenoyl-[acyl-carrier protein] isomerase: fabA (Vch1786_I0981); 3-hydroxyacyl-[acyl-carrier-protein] dehydratase: fabZ (Vch1786_I1742).
(4) But-2-enoyl-[acyl-carrier protein] <=> Butyryl-[acp]. Butyryl-[acp] + NAD+ <=> But-2-enoyl-[acyl-carrier protein] + NADH + H+ (R04429, EC 1.3.1.9). Catalysed by enoyl-[acyl-carrier protein] reductase / trans-2-enoyl-CoA reductase (NAD+): Vch1786_I1235, Vch1786_II0475.
(5) Butyryl-[acp] + Malonyl-[acyl-carrier protein] => 3-Oxohexanoyl-[acp]. Butyryl-[acp] + Malonyl-[acyl-carrier protein] <=> 3-Oxohexanoyl-[acp] + CO2 + Acyl-carrier protein (R04952, EC 2.3.1.179, 2.3.1.41). Catalysed by 3-oxoacyl-[acyl-carrier-protein] synthase I: fabB; 3-oxoacyl-[acyl-carrier-protein] synthase II: fabF.
(6) 3-Oxohexanoyl-[acp] <=> (3R)-3-Hydroxyhexanoyl-[acyl-carrier protein]. (3R)-3-Hydroxyhexanoyl-[acyl-carrier protein] + NADP+ <=> 3-Oxohexanoyl-[acp] + NADPH + H+ (R04953, EC 1.1.1.100). Catalysed by 3-oxoacyl-[acyl-carrier protein] reductase: fabG.
(7) (3R)-3-Hydroxyhexanoyl-[acyl-carrier protein] <=> trans-Hex-2-enoyl-[acp]. (3R)-3-Hydroxyhexanoyl-[acyl-carrier protein] <=> trans-Hex-2-enoyl-[acp] + H2O (R04954, EC 4.2.1.59). Catalysed by 3-hydroxyacyl-[acyl-carrier protein] dehydratase / trans-2-decenoyl-[acyl-carrier protein] isomerase: fabA; 3-hydroxyacyl-[acyl-carrier-protein] dehydratase: fabZ.
(8) trans-Hex-2-enoyl-[acp] <=> Hexanoyl-[acp]. Hexanoyl-[acp] + NAD+ <=> trans-Hex-2-enoyl-[acp] + NADH + H+ (R04955, EC 1.3.1.9). Catalysed by enoyl-[acyl-carrier protein] reductase / trans-2-enoyl-CoA reductase (NAD+): Vch1786_I1235, Vch1786_II0475.
(9) Hexanoyl-[acp] + Malonyl-[acyl-carrier protein] => 3-Oxooctanoyl-[acp]. Hexanoyl-[acp] + Malonyl-[acyl-carrier protein] <=> 3-Oxooctanoyl-[acp] + CO2 + Acyl-carrier protein (R04957, EC 2.3.1.179, 2.3.1.41). Catalysed by 3-oxoacyl-[acyl-carrier-protein] synthase I: fabB; 3-oxoacyl-[acyl-carrier-protein] synthase II: fabF.
(10) 3-Oxooctanoyl-[acp] <=> (3R)-3-Hydroxyoctanoyl-[acyl-carrier protein]. (3R)-3-Hydroxyoctanoyl-[acyl-carrier protein] + NADP+ <=> 3-Oxooctanoyl-[acp] + NADPH + H+ (R04536, EC 1.1.1.100). Catalysed by 3-oxoacyl-[acyl-carrier protein] reductase: fabG.
(11) (3R)-3-Hydroxyoctanoyl-[acyl-carrier protein] <=> trans-Oct-2-enoyl-[acp]. (3R)-3-Hydroxyoctanoyl-[acyl-carrier protein] <=> trans-Oct-2-enoyl-[acp] + H2O (R04537, EC 4.2.1.59). Catalysed by 3-hydroxyacyl-[acyl-carrier protein] dehydratase / trans-2-decenoyl-[acyl-carrier protein] isomerase: fabA; 3-hydroxyacyl-[acyl-carrier-protein] dehydratase: fabZ.
(12) trans-Oct-2-enoyl-[acp] <=> Octanoyl-[acp]. Octanoyl-[acp] + NAD+ <=> trans-Oct-2-enoyl-[acp] + NADH + H+ (R04958, EC 1.3.1.9). Catalysed by enoyl-[acyl-carrier protein] reductase / trans-2-enoyl-CoA reductase (NAD+): Vch1786_I1235, Vch1786_II0475.
(13) Octanoyl-[acp] + Malonyl-[acyl-carrier protein] => 3-Oxodecanoyl-[acp]. Octanoyl-[acp] + Malonyl-[acyl-carrier protein] <=> 3-Oxodecanoyl-[acp] + CO2 + Acyl-carrier protein (R04960, EC 2.3.1.179, 2.3.1.41). Catalysed by 3-oxoacyl-[acyl-carrier-protein] synthase I: fabB; 3-oxoacyl-[acyl-carrier-protein] synthase II: fabF.
(14) 3-Oxodecanoyl-[acp] <=> (3R)-3-Hydroxydecanoyl-[acyl-carrier protein]. (3R)-3-Hydroxydecanoyl-[acyl-carrier protein] + NADP+ <=> 3-Oxodecanoyl-[acp] + NADPH (R04534, EC 1.1.1.100). Catalysed by 3-oxoacyl-[acyl-carrier protein] reductase: fabG.
(15) (3R)-3-Hydroxydecanoyl-[acyl-carrier protein] <=> trans-Dec-2-enoyl-[acp]. (3R)-3-Hydroxydecanoyl-[acyl-carrier protein] <=> trans-Dec-2-enoyl-[acp] + H2O (R04535, EC 4.2.1.59). Catalysed by 3-hydroxyacyl-[acyl-carrier protein] dehydratase / trans-2-decenoyl-[acyl-carrier protein] isomerase: fabA; 3-hydroxyacyl-[acyl-carrier-protein] dehydratase: fabZ.
(16) trans-Dec-2-enoyl-[acp] <=> Decanoyl-[acp]. Decanoyl-[acp] + NAD+ <=> trans-Dec-2-enoyl-[acp] + NADH + H+ (R04961, EC 1.3.1.9). Catalysed by enoyl-[acyl-carrier protein] reductase / trans-2-enoyl-CoA reductase (NAD+): Vch1786_I1235, Vch1786_II0475.
(17) Decanoyl-[acp] + Malonyl-[acyl-carrier protein] => 3-Oxododecanoyl-[acp]. Decanoyl-[acp] + Malonyl-[acyl-carrier protein] <=> 3-Oxododecanoyl-[acp] + CO2 + Acyl-carrier protein (R04963, EC 2.3.1.179, 2.3.1.41). Catalysed by 3-oxoacyl-[acyl-carrier-protein] synthase I: fabB; 3-oxoacyl-[acyl-carrier-protein] synthase II: fabF.
(18) 3-Oxododecanoyl-[acp] <=> (3R)-3-Hydroxydodecanoyl-[acyl-carrier protein]. (3R)-3-Hydroxydodecanoyl-[acyl-carrier protein] + NADP+ <=> 3-Oxododecanoyl-[acp] + NADPH + H+ (R04964, EC 1.1.1.100). Catalysed by 3-oxoacyl-[acyl-carrier protein] reductase: fabG.
(19) (3R)-3-Hydroxydodecanoyl-[acyl-carrier protein] <=> trans-Dodec-2-enoyl-[acp]. (3R)-3-Hydroxydodecanoyl-[acyl-carrier protein] <=> trans-Dodec-2-enoyl-[acp] + H2O (R04965, EC 4.2.1.59). Catalysed by 3-hydroxyacyl-[acyl-carrier protein] dehydratase / trans-2-decenoyl-[acyl-carrier protein] isomerase: fabA; 3-hydroxyacyl-[acyl-carrier-protein] dehydratase: fabZ.
(20) trans-Dodec-2-enoyl-[acp] <=> Dodecanoyl-[acyl-carrier protein]. Dodecanoyl-[acyl-carrier protein] + NAD+ <=> trans-Dodec-2-enoyl-[acp] + NADH + H+ (R04724, EC 1.3.1.9). Catalysed by enoyl-[acyl-carrier protein] reductase / trans-2-enoyl-CoA reductase (NAD+): Vch1786_I1235, Vch1786_II0475.
(21) Dodecanoyl-[acyl-carrier protein] + Malonyl-[acyl-carrier protein] => 3-Oxotetradecanoyl-[acp]. Dodecanoyl-[acyl-carrier protein] + Malonyl-[acyl-carrier protein] <=> 3-Oxotetradecanoyl-[acp] + CO2 + Acyl-carrier protein (R04726, EC 2.3.1.179, 2.3.1.41). Catalysed by 3-oxoacyl-[acyl-carrier-protein] synthase I: fabB; 3-oxoacyl-[acyl-carrier-protein] synthase II: fabF.
(22) 3-Oxotetradecanoyl-[acp] <=> (3R)-3-Hydroxytetradecanoyl-[acyl-carrier protein]. (3R)-3-Hydroxytetradecanoyl-[acyl-carrier protein] + NADP+ <=> 3-Oxotetradecanoyl-[acp] + NADPH + H+ (R04566, EC 1.1.1.100). Catalysed by 3-oxoacyl-[acyl-carrier protein] reductase: fabG.
(23) (3R)-3-Hydroxytetradecanoyl-[acyl-carrier protein] <=> trans-Tetradec-2-enoyl-[acp]. (3R)-3-Hydroxytetradecanoyl-[acyl-carrier protein] <=> trans-Tetradec-2-enoyl-[acp] + H2O (R04568, EC 4.2.1.59). Catalysed by 3-hydroxyacyl-[acyl-carrier protein] dehydratase / trans-2-decenoyl-[acyl-carrier protein] isomerase: fabA; 3-hydroxyacyl-[acyl-carrier-protein] dehydratase: fabZ.
(24) trans-Tetradec-2-enoyl-[acp] <=> Tetradecanoyl-[acp]. Tetradecanoyl-[acp] + NAD+ <=> trans-Tetradec-2-enoyl-[acp] + NADH + H+ (R04966, EC 1.3.1.9). Catalysed by enoyl-[acyl-carrier protein] reductase / trans-2-enoyl-CoA reductase (NAD+): Vch1786_I1235, Vch1786_II0475.
(25) Tetradecanoyl-[acp] + Malonyl-[acyl-carrier protein] => 3-Oxohexadecanoyl-[acp]. Tetradecanoyl-[acp] + Malonyl-[acyl-carrier protein] <=> 3-Oxohexadecanoyl-[acp] + CO2 + Acyl-carrier protein (R04968, EC 2.3.1.179, 2.3.1.41). Catalysed by 3-oxoacyl-[acyl-carrier-protein] synthase I: fabB; 3-oxoacyl-[acyl-carrier-protein] synthase II: fabF.
(26) 3-Oxohexadecanoyl-[acp] <=> (3R)-3-Hydroxypalmitoyl-[acyl-carrier protein]. (3R)-3-Hydroxypalmitoyl-[acyl-carrier protein] + NADP+ <=> 3-Oxohexadecanoyl-[acp] + NADPH + H+ (R04543, EC 1.1.1.100). Catalysed by 3-oxoacyl-[acyl-carrier protein] reductase: fabG.
(27) (3R)-3-Hydroxypalmitoyl-[acyl-carrier protein] <=> trans-Hexadec-2-enoyl-[acp]. (3R)-3-Hydroxypalmitoyl-[acyl-carrier protein] <=> trans-Hexadec-2-enoyl-[acp] + H2O (R04544, EC 4.2.1.59). Catalysed by 3-hydroxyacyl-[acyl-carrier protein] dehydratase / trans-2-decenoyl-[acyl-carrier protein] isomerase: fabA; 3-hydroxyacyl-[acyl-carrier-protein] dehydratase: fabZ.
(28) trans-Hexadec-2-enoyl-[acp] <=> Hexadecanoyl-[acp]. Hexadecanoyl-[acp] + NAD+ <=> trans-Hexadec-2-enoyl-[acp] + NADH + H+ (R04969, EC 1.3.1.9). Catalysed by enoyl-[acyl-carrier protein] reductase / trans-2-enoyl-CoA reductase (NAD+): Vch1786_I1235, Vch1786_II0475.

Fatty acid biosynthesis, initiation (module M00082, complete in this genome):
(1) Acetyl-CoA <=> Malonyl-CoA. ATP + Acetyl-CoA + HCO3- <=> ADP + Orthophosphate + Malonyl-CoA (R00742, EC 6.4.1.2). Catalysed by acetyl-CoA carboxylase, biotin carboxylase subunit: accC (Vch1786_I2580); acetyl-CoA carboxylase carboxyl transferase subunit alpha: accA (Vch1786_I1737); acetyl-CoA carboxylase carboxyl transferase subunit beta: accD (Vch1786_I0505); acetyl-CoA carboxylase biotin carboxyl carrier protein: accB (Vch1786_I2581).
(2) Malonyl-CoA => Malonyl-[acyl-carrier protein]. Malonyl-CoA + Acyl-carrier protein <=> CoA + Malonyl-[acyl-carrier protein] (R01626, EC 2.3.1.39). Catalysed by [acyl-carrier-protein] S-malonyltransferase: fabD (Vch1786_I1514).
(3) From the substrate of step 1: Acetyl-CoA => Acetyl-[acyl-carrier protein]. Reaction R01624. No gene is listed for this step.
(4) Acetyl-[acyl-carrier protein] + Malonyl-[acyl-carrier protein] => Acetoacetyl-[acp]. Reaction R04355 (fabB, fabF), as in step 1 of module M00083.
- Alternative to steps 3-4: Acetyl-CoA + Malonyl-[acyl-carrier protein] => Acetoacetyl-[acp]. Acetyl-CoA + Malonyl-[acyl-carrier protein] <=> Acetoacetyl-[acp] + CoA + CO2 (R10707, EC 2.3.1.180). Catalysed by 3-oxoacyl-[acyl-carrier-protein] synthase III: Vch1786_I1515, Vch1786_II0437.

Further reactions:
- Hexadecanoic acid => Palmitoyl-CoA. ATP + Hexadecanoic acid + CoA <=> AMP + Palmitoyl-CoA + Diphosphate (R01280, EC 6.2.1.3). Catalysed by long-chain-fatty-acid---CoA ligase: Vch1786_I1476, Vch1786_I1831, Vch1786_I1973.
- Acyl-[acyl-carrier protein] + Malonyl-[acyl-carrier protein] => 3-Oxoacyl-[acyl-carrier protein]. Acyl-[acyl-carrier protein] + Malonyl-[acyl-carrier protein] <=> 3-Oxoacyl-[acyl-carrier protein] + CO2 + Acyl-carrier protein (R02768, EC 2.3.1.179, 2.3.1.41). Catalysed by 3-oxoacyl-[acyl-carrier-protein] synthase I: fabB; 3-oxoacyl-[acyl-carrier-protein] synthase II: fabF.
- 3-Oxoacyl-[acyl-carrier protein] <=> (3R)-3-Hydroxyacyl-[acyl-carrier protein]. (3R)-3-Hydroxyacyl-[acyl-carrier protein] + NADP+ <=> 3-Oxoacyl-[acyl-carrier protein] + NADPH + H+ (R02767, EC 1.1.1.100). Catalysed by 3-oxoacyl-[acyl-carrier protein] reductase: fabG.
- (3R)-3-Hydroxyacyl-[acyl-carrier protein] <=> trans-2,3-Dehydroacyl-[acyl-carrier protein]. (3R)-3-Hydroxyacyl-[acyl-carrier protein] <=> trans-2,3-Dehydroacyl-[acyl-carrier protein] + H2O (R10208, EC 4.2.1.59). Catalysed by 3-hydroxyacyl-[acyl-carrier protein] dehydratase / trans-2-decenoyl-[acyl-carrier protein] isomerase: fabA; 3-hydroxyacyl-[acyl-carrier-protein] dehydratase: fabZ.
- trans-2,3-Dehydroacyl-[acyl-carrier protein] <=> Acyl-[acyl-carrier protein]. Acyl-[acyl-carrier protein] + NAD+ <=> trans-2,3-Dehydroacyl-[acyl-carrier protein] + NADH + H+ (R01403, EC 1.3.1.9). Catalysed by enoyl-[acyl-carrier protein] reductase / trans-2-enoyl-CoA reductase (NAD+): Vch1786_I1235, Vch1786_II0475.
- Hexadecanoyl-[acp] + Malonyl-[acyl-carrier protein] => 3-Oxostearoyl-[acp]. Hexadecanoyl-[acp] + Malonyl-[acyl-carrier protein] <=> 3-Oxostearoyl-[acp] + Acyl-carrier protein + CO2 (R07762, EC 2.3.1.179, 2.3.1.41). Catalysed by 3-oxoacyl-[acyl-carrier-protein] synthase I: fabB; 3-oxoacyl-[acyl-carrier-protein] synthase II: fabF.
- 3-Oxostearoyl-[acp] <=> (3R)-3-Hydroxyoctadecanoyl-[acyl-carrier protein]. 3-Oxostearoyl-[acp] + NADPH + H+ <=> (3R)-3-Hydroxyoctadecanoyl-[acyl-carrier protein] + NADP+ (R07763, EC 1.1.1.100). Catalysed by 3-oxoacyl-[acyl-carrier protein] reductase: fabG.
- (3R)-3-Hydroxyoctadecanoyl-[acyl-carrier protein] <=> (2E)-Octadecenoyl-[acp]. (3R)-3-Hydroxyoctadecanoyl-[acyl-carrier protein] <=> (2E)-Octadecenoyl-[acp] + H2O (R07764, EC 2.3.1.-, 4.2.1.-). Catalysed by 3-hydroxyacyl-[acyl-carrier-protein] dehydratase: fabZ.
- trans-Dec-2-enoyl-[acp] <=> cis-Dec-3-enoyl-[acp] (R07639, EC 5.3.3.14). Catalysed by 3-hydroxyacyl-[acyl-carrier protein] dehydratase / trans-2-decenoyl-[acyl-carrier protein] isomerase: fabA.
- Long-chain fatty acid => Long-chain acyl-CoA. ATP + Long-chain fatty acid + CoA <=> AMP + Diphosphate + Long-chain acyl-CoA (R00390, EC 6.2.1.3). Catalysed by long-chain-fatty-acid---CoA ligase: Vch1786_I1476, Vch1786_I1831, Vch1786_I1973.

Compounds on the reference map, across all species:
Acetyl-CoA; Malonyl-CoA; Palmitoyl-CoA; Acyl-[acyl-carrier protein]; Acyl-carrier protein; Hexadecanoic acid; Malonate; Long-chain fatty acid; 3-Oxoacyl-[acyl-carrier protein]; trans-2,3-Dehydroacyl-[acyl-carrier protein]; (9Z)-Octadecenoic acid; Oleoyl-[acyl-carrier protein]; Malonyl-[acyl-carrier protein]; (3R)-3-Hydroxyacyl-[acyl-carrier protein]; Octadecanoic acid; Decanoic acid; Dodecanoic acid; Long-chain acyl-CoA; Acetyl-[acyl-carrier protein]; Octadecanoyl-[acyl-carrier protein]; cis-Dec-3-enoyl-[acp]; But-2-enoyl-[acyl-carrier protein]; (3R)-3-Hydroxybutanoyl-[acyl-carrier protein]; (3R)-3-Hydroxydecanoyl-[acyl-carrier protein]; (3R)-3-Hydroxyoctanoyl-[acyl-carrier protein]; (3R)-3-Hydroxypalmitoyl-[acyl-carrier protein]; (3R)-3-Hydroxytetradecanoyl-[acyl-carrier protein]; Dodecanoyl-[acyl-carrier protein]; Acetoacetyl-[acp]; Butyryl-[acp]; 3-Oxohexanoyl-[acp]; (3R)-3-Hydroxyhexanoyl-[acyl-carrier protein]; trans-Hex-2-enoyl-[acp]; Hexanoyl-[acp]; 3-Oxooctanoyl-[acp]; trans-Oct-2-enoyl-[acp]; Octanoyl-[acp]; 3-Oxodecanoyl-[acp]; trans-Dec-2-enoyl-[acp]; Decanoyl-[acp]; 3-Oxododecanoyl-[acp]; (3R)-3-Hydroxydodecanoyl-[acyl-carrier protein]; trans-Dodec-2-enoyl-[acp]; 3-Oxotetradecanoyl-[acp]; trans-Tetradec-2-enoyl-[acp]; Tetradecanoyl-[acp]; 3-Oxohexadecanoyl-[acp]; trans-Hexadec-2-enoyl-[acp]; Hexadecanoyl-[acp]; Octanoic acid; Tetradecanoic acid; (9Z)-Hexadecenoic acid; 3-Oxostearoyl-[acp]; (3R)-3-Hydroxyoctadecanoyl-[acyl-carrier protein]; (2E)-Octadecenoyl-[acp]; Hexadecenoyl-[acyl-carrier protein]; Long-chain acyl-[acyl-carrier protein]; n-7 Unsaturated acyl-[acyl-carrier protein]

Modules complete in this genome:
- beta-Oxidation, acyl-CoA synthesis (M00086)
- Fatty acid biosynthesis, initiation (M00082)
- Fatty acid biosynthesis, elongation (M00083)

Related pathways:
- Citrate cycle (TCA cycle); Fatty acid degradation; Mycolic acid biosynthesis; beta-Alanine metabolism; Glycerolipid metabolism; Glycerophospholipid metabolism; Pyruvate metabolism; Lipoic acid metabolism
